tarmodssss (hongzhonglu/AlphaGEM): Galactose metabolism
Organism: Saccharomyces cerevisiae S288C
10 reactions and 4 genes.

- ATP + alpha-D-Galactose => ADP + alpha-D-galactose 1-phosphate + H+ in the cytosol. ATP:alpha-D-galactose 1-phosphotransferase, encoded by Q9HDU2. added after new annotation (PR #142)
- alpha-D-galactose 1-phosphate + H+ + UTP => diphosphate + UDP-D-galactose in the cytosol. galactose-1-phosphate uridylyltransferase (EC 2.7.7.12), encoded by Q9HDU5.
- UDP-D-glucose <=> UDP-D-galactose in the cytosol. UDPglucose 4-epimerase (EC 5.1.3.2, 5.1.3.3), encoded by Q9HDU3. MetaNetX ID curated (PR #220) | KEGG ID curated (PR #220)
- alpha-D-galactose 1-phosphate + UDP-D-glucose <=> D-glucose 1-phosphate + UDP-D-galactose in the cytosol. UDPglucose--hexose-1-phosphate uridylyltransferase (EC 2.7.7.12), encoded by Q9HDU5. MetaNetX ID curated (PR #220)
- D-glucose 1-phosphate + H+ + UTP <=> diphosphate + UDP-D-glucose in the cytosol. UTP-glucose-1-phosphate uridylyltransferase (EC 2.7.7.9), encoded by O59819. PMID 7588797. MetaNetX ID curated (PR #220)
- ATP + D-tagatose => ADP + H+ + D-tagatofuranose 6-phosphate in the cytosol. ATP:D-tagatose 6-phosphotransferase (EC 2.7.1.101), no gene assigned. added after the Biolog update (PR #149); seed:rxn02094;D-tagatose_C Source
- D-tagatofuranose 6-phosphate <=> D-fructose 6-phosphate in the cytosol. D-tagatose 6-phosphate 4-epimerase, no gene assigned. added after the Biolog update (PR #149); D-tagatose_C Source
- H2O + stachyose => D-galactose + raffinose in the cytosol. a-galactosidase (stachyose) (EC 3.2.1.22), no gene assigned. metabolites observed in metabolomics data (PR #156)
- ATP + D-galactose => ADP + alpha-D-galactose 1-phosphate + H+ in the cytosol. galactokinase (EC 2.7.1.6), encoded by Q9HDU2.
- sucrose + stachyose => 2 raffinose in the cytosol. stachyose synthase (EC 2.4.1.-), no gene assigned. metabolites observed in metabolomics data (PR #156)